KBase model GCF_000025645.1: Transport, Inner Membrane
Organism: Thermoanaerobacter thermocopriae
30 reactions and 58 genes.
The model file names no subsystems; reactions are grouped by the subsystem or pathway that their identifiers have in BiGG, VMH, KEGG or MetaCyc, so a group may be only a fragment of its pathway.

reaction | equation | compartment | EC | gene rule | PMID
rxn05167_c0: D-xylose transport via ABC system | H2O [cytosol] + ATP [cytosol] + Xylose [extracellular space] => ADP [cytosol] + Phosphate [cytosol] + H+ [cytosol] + Xylose [cytosol] | several | - | THIT_RS01260 and THIT_RS01250 and THIT_RS01255 | -
rxn10147_c0: Cob(1)alamin transport via ABC system | H2O [cytosol] + ATP [cytosol] + Cbl [extracellular space] => ADP [cytosol] + Phosphate [cytosol] + H+ [cytosol] + Cbl [cytosol] | several | 3.6.3.33 | THIT_RS01725 and THIT_RS01715 | -
rxn05569_c0: D-glucosamine transport via PEP:Pyr PTS | Phosphoenolpyruvate [cytosol] + GLUM [extracellular space] <=> Pyruvate [cytosol] + D-Glucosamine phosphate [cytosol] | several | - | THIT_RS10160 | -
rxn05560_c0: D-fructose transport via PEP:Pyr PTS | Phosphoenolpyruvate [cytosol] + D-Fructose [extracellular space] <=> Pyruvate [cytosol] + D-fructose-1-phosphate [cytosol] | several | - | THIT_RS10175 and THIT_RS02610 and THIT_RS10180 and THIT_RS11260 and THIT_RS10160 and THIT_RS11265 and THIT_RS10170 and THIT_RS02620 and THIT_RS02615 | -
rxn05617_c0: mannitol transport via PEP:Pyr PTS | Phosphoenolpyruvate [cytosol] + D-Mannitol [extracellular space] <=> Pyruvate [cytosol] + D-mannitol-1-phosphate [cytosol] | several | - | THIT_RS10160 and THIT_RS01535 and THIT_RS01545 | -
rxn05607_c0: maltose transport via PEP:Pyr PTS | Phosphoenolpyruvate [cytosol] + Maltose [extracellular space] <=> Pyruvate [cytosol] + maltose-6-phosphate [cytosol] | several | - | THIT_RS10160 | -
rxn05655_c0: sucrose transport via PEP:Pyr PTS | Phosphoenolpyruvate [cytosol] + Sucrose [extracellular space] <=> Pyruvate [cytosol] + 6-Phosphosucrose [cytosol] | several | - | THIT_RS10160 | -
rxn05567_c0: Galactitol transport via PEP:Pyr PTS | Phosphoenolpyruvate [cytosol] + Dulcose [extracellular space] <=> Pyruvate [cytosol] + Galactitol 1-phosphate [cytosol] | several | - | THIT_RS10160 and THIT_RS02480 and THIT_RS02485 and THIT_RS02490 and THIT_RS00810 and THIT_RS00815 and THIT_RS00820 | -
rxn05485_c0: N-Acetyl-D-glucosamine transport via PEP:Pyr PTS | Phosphoenolpyruvate [cytosol] + N-Acetyl-D-glucosamine [extracellular space] <=> Pyruvate [cytosol] + N-Acetyl-D-glucosamine 6-phosphate [cytosol] | several | - | THIT_RS10160 and THIT_RS02190 | -
rxn05501_c0: arbutin transport via PEP:Pyr PTS | Phosphoenolpyruvate [cytosol] + Ursin [extracellular space] <=> Pyruvate [cytosol] + Arbutin-6P [cytosol] | several | - | THIT_RS10160 | -
rxn10184_c0: D-sorbitol transport via PEP:Pyr PTS | Phosphoenolpyruvate [cytosol] + Sorbitol [extracellular space] <=> Pyruvate [cytosol] + Sorbitol 6-phosphate [cytosol] | several | - | THIT_RS10160 | -
rxn05610_c0: D-mannose transport via PEP:Pyr PTS | Phosphoenolpyruvate [cytosol] + D-Mannose [extracellular space] <=> Pyruvate [cytosol] + D-mannose-6-phosphate [cytosol] | several | - | THIT_RS00875 or (THIT_RS10160 and THIT_RS00865) | -
rxn05226_c0: D-glucose transport via PEP:Pyr PTS | D-Glucose [extracellular space] + Phosphoenolpyruvate [cytosol] <=> Pyruvate [cytosol] + D-glucose-6-phosphate [cytosol] | several | - | THIT_RS02195 or (THIT_RS10160 and THIT_RS02195) | -
rxn02005_c0: trehalose transport via PEP:Pyr PTS | Phosphoenolpyruvate [cytosol] + TRHL [extracellular space] <=> Pyruvate [cytosol] + Trehalose 6-phosphate [cytosol] | several | - | THIT_RS10160 | -
rxn05161_c0: nonpolar-amino-acid-transporting ATPase | H2O [cytosol] + ATP [cytosol] + L-Leucine [extracellular space] => ADP [cytosol] + Phosphate [cytosol] + H+ [cytosol] + L-Leucine [cytosol] | several | 3.6.3.22 | THIT_RS03060 or THIT_RS03080 or THIT_RS03070 or THIT_RS03065 or THIT_RS03075 | -
rxn05219_c0: nonpolar-amino-acid-transporting ATPase | H2O [cytosol] + ATP [cytosol] + L-Methionine [extracellular space] => ADP [cytosol] + Phosphate [cytosol] + L-Methionine [cytosol] + H+ [cytosol] | several | 3.6.3.22 | THIT_RS06615 and THIT_RS06610 | -
rxn05159_c0: choline transport via ABC system | H2O [cytosol] + ATP [cytosol] + Choline [extracellular space] => ADP [cytosol] + Phosphate [cytosol] + H+ [cytosol] + Choline [cytosol] | several | - | THIT_RS08125 | -
rxn05183_c0: D-methionine transport via ABC system | H2O [cytosol] + ATP [cytosol] + D-Methionine [extracellular space] => ADP [cytosol] + Phosphate [cytosol] + H+ [cytosol] + D-Methionine [cytosol] | several | 7.4.2.j | THIT_RS06615 and THIT_RS06610 | -
rxn05173_c0: L-arabinose transport via ABC system | H2O [cytosol] + ATP [cytosol] + L-Arabinose [extracellular space] => ADP [cytosol] + Phosphate [cytosol] + H+ [cytosol] + L-Arabinose [cytosol] | several | - | (THIT_RS08450 and THIT_RS10570 and THIT_RS10575 and THIT_RS10565) or THIT_RS08870 or THIT_RS01015 | -
rxn05608_c0: ATP phosphohydrolase (disaccharide-importing) | H2O [cytosol] + ATP [cytosol] + Amylotriose [extracellular space] => ADP [cytosol] + Phosphate [cytosol] + H+ [cytosol] + Amylotriose [cytosol] | several | 3.6.3.18 | THIT_RS08225 and THIT_RS08220 and THIT_RS08215 and THIT_RS10105 and THIT_RS02110 and THIT_RS08440 and THIT_RS10100 and THIT_RS02115 and THIT_RS10095 and THIT_RS02120 | -
rxn05170_c0: Maltose-ABC transport | H2O [cytosol] + ATP [cytosol] + Maltose [extracellular space] => ADP [cytosol] + Phosphate [cytosol] + H+ [cytosol] + Maltose [cytosol] | several | 3.6.3.18, 3.6.3.19, 3.A.1.1.- | (THIT_RS08450 and THIT_RS10570 and THIT_RS10575 and THIT_RS10565) or THIT_RS08870 or (THIT_RS08225 and THIT_RS08220 and THIT_RS08215 and THIT_RS10105 and THIT_RS02110 and THIT_RS08440 and THIT_RS10100 and THIT_RS02115 and THIT_RS10095 and THIT_RS02120) | -
rxn05181_c0: Glycine betaine transport via ABC system | H2O [cytosol] + ATP [cytosol] + BET [extracellular space] => ADP [cytosol] + Phosphate [cytosol] + H+ [cytosol] + BET [cytosol] | several | 3.A.1.12.- | THIT_RS08120 and THIT_RS08115 | -
rxn05165_c0: nonpolar-amino-acid-transporting ATPase | H2O [cytosol] + ATP [cytosol] + L-Proline [extracellular space] => ADP [cytosol] + Phosphate [cytosol] + H+ [cytosol] + L-Proline [cytosol] | several | 3.6.3.22 | THIT_RS08120 and THIT_RS08115 | -
rxn05618_c0: manganese transport in via proton symport | Mn2+ [extracellular space] + H+ [extracellular space] => Mn2+ [cytosol] + H+ [cytosol] | several | 2.A.55.-.- | THIT_RS03430 and THIT_RS10085 | -
rxn05160_c0: monosaccharide-transporting ATPase | H2O [cytosol] + ATP [cytosol] + D-Ribose [extracellular space] => ADP [cytosol] + Phosphate [cytosol] + H+ [cytosol] + D-Ribose [cytosol] | several | 3.6.3.17 | THIT_RS08515 and THIT_RS01265 and THIT_RS08520 | -
rxn10174_c0: maltohexaose transport via ABC system | H2O [cytosol] + ATP [cytosol] + Maltohexaose [extracellular space] => ADP [cytosol] + Phosphate [cytosol] + H+ [cytosol] + Maltohexaose [cytosol] | several | - | (THIT_RS10100 and THIT_RS08220 and THIT_RS02115) or (THIT_RS08440 and THIT_RS08215 and THIT_RS02110 and THIT_RS10095) or (THIT_RS02120 and THIT_RS08225 and THIT_RS10105) | -
rxn05179_c0: nonpolar-amino-acid-transporting ATPase | H2O [cytosol] + ATP [cytosol] + L-Isoleucine [extracellular space] => ADP [cytosol] + Phosphate [cytosol] + H+ [cytosol] + L-Isoleucine [cytosol] | several | 3.6.3.22 | THIT_RS03060 or THIT_RS03080 or THIT_RS03070 or THIT_RS03065 or THIT_RS03075 | -
rxn05155_c0: ATP phosphohydrolase (polar-amino-acid-importing) | H2O [cytosol] + ATP [cytosol] + L-Glutamine [extracellular space] => ADP [cytosol] + Phosphate [cytosol] + L-Glutamine [cytosol] + H+ [cytosol] | several | 3.6.3.21, 7.4.2.1 | THIT_RS02545 | -
rxn05168_c0: nonpolar-amino-acid-transporting ATPase | H2O [cytosol] + ATP [cytosol] + L-Valine [extracellular space] => ADP [cytosol] + Phosphate [cytosol] + H+ [cytosol] + L-Valine [cytosol] | several | 3.6.3.22 | THIT_RS03060 or THIT_RS03080 or THIT_RS03070 or THIT_RS03065 or THIT_RS03075 | -
rxn05147_c0: D-Glucose-ABC transport | H2O [cytosol] + ATP [cytosol] + D-Glucose [extracellular space] => ADP [cytosol] + Phosphate [cytosol] + D-Glucose [cytosol] + H+ [cytosol] | several | 7.5.2.- | (THIT_RS08450 and THIT_RS10570 and THIT_RS10575 and THIT_RS10565) or THIT_RS08870 | -

Genes: THIT_RS01260, THIT_RS01250, THIT_RS01255, THIT_RS01725, THIT_RS01715, THIT_RS10160, THIT_RS10175, THIT_RS02610, THIT_RS10180, THIT_RS11260, THIT_RS11265, THIT_RS10170, THIT_RS02620, THIT_RS02615, THIT_RS03060, THIT_RS03080, THIT_RS03070, THIT_RS03065, THIT_RS03075, THIT_RS01535, THIT_RS01545, THIT_RS06615, THIT_RS06610, THIT_RS08125, THIT_RS02480, THIT_RS02485, THIT_RS02490, THIT_RS00810, THIT_RS00815, THIT_RS00820, THIT_RS02190, THIT_RS08450, THIT_RS10570, THIT_RS10575, THIT_RS10565, THIT_RS08870, THIT_RS01015, THIT_RS08225, THIT_RS08220, THIT_RS08215, THIT_RS10105, THIT_RS02110, THIT_RS08440, THIT_RS10100, THIT_RS02115, THIT_RS10095, THIT_RS02120, THIT_RS00875, THIT_RS00865, THIT_RS08120, THIT_RS08115, THIT_RS03430, THIT_RS10085, THIT_RS02195, THIT_RS08515, THIT_RS01265, THIT_RS08520, THIT_RS02545